De Novo Triacylglycerol Biosynthesis TG(20:2(11Z,14Z)/22:5(4Z,7Z,10Z,13Z,16Z)/24:1(15Z)) (SMP0067833, PW068843)

Organism: Mus musculus
Category: Metabolic

Steps
1. NADH + Dihydroxyacetone phosphate + Hydrogen Ion => NAD + Glycerol 3-phosphate; catalysed by Glycerol-3-phosphate dehydrogenase [NAD(+)], cytoplasmic (Gpd1)
2. Eicosadienoyl-CoA + Glycerol 3-phosphate => Coenzyme A + LPA(20:2(11Z,14Z)/0:0); catalysed by Glycerol-3-phosphate acyltransferase 1, mitochondrial (Gpam)
3. Transport: LPA(20:2(11Z,14Z)/0:0) [Mitochondrial Outer Membrane] => LPA(20:2(11Z,14Z)/0:0) [Endoplasmic Reticulum Membrane]
4. Osbondoyl-CoA + LPA(20:2(11Z,14Z)/0:0) => Coenzyme A + PA(20:2(11Z,14Z)/22:5(4Z,7Z,10Z,13Z,16Z)); catalysed by 1-acyl-sn-glycerol-3-phosphate acyltransferase beta (Agpat2)
5. Water + PA(20:2(11Z,14Z)/22:5(4Z,7Z,10Z,13Z,16Z)) => DG(20:2(11Z,14Z)/22:5(4Z,7Z,10Z,13Z,16Z)/0:0) + Phosphate; catalysed by Phosphatidate phosphatase LPIN1 (Lpin1)
6. Nervonoyl-CoA + DG(20:2(11Z,14Z)/22:5(4Z,7Z,10Z,13Z,16Z)/0:0) => Coenzyme A + TG(20:2(11Z,14Z)/22:5(4Z,7Z,10Z,13Z,16Z)/24:1(15Z)); catalysed by Diacylglycerol O-acyltransferase 1 (Dgat1)

Linked pathways
Glycolysis via Dihydroxyacetone phosphate

Proteins
Diacylglycerol O-acyltransferase 1 (Dgat1, Q9Z2A7); Glycerol-3-phosphate acyltransferase 1, mitochondrial (Gpam, Q61586); Phosphatidate phosphatase LPIN1 (Lpin1, Q91ZP3); 1-acyl-sn-glycerol-3-phosphate acyltransferase beta (Agpat2, Q8K3K7); Glycerol-3-phosphate dehydrogenase [NAD(+)], cytoplasmic (Gpd1, P13707)

Metabolites
Coenzyme A; DG(20:2(11Z,14Z)/22:5(4Z,7Z,10Z,13Z,16Z)/0:0); Dihydroxyacetone phosphate; Eicosadienoyl-CoA; Glycerol 3-phosphate; Hydrogen Ion; LPA(20:2(11Z,14Z)/0:0); NAD; NADH; Nervonoyl-CoA; Osbondoyl-CoA; PA(20:2(11Z,14Z)/22:5(4Z,7Z,10Z,13Z,16Z)); Phosphate; TG(20:2(11Z,14Z)/22:5(4Z,7Z,10Z,13Z,16Z)/24:1(15Z)); Water

Description
A triglyceride (TG, triacylglycerol, TAG, or triacylglyceride) is an ester derived from glycerol and three fatty acids. Triglycerides are the main constituents of body fat in humans and other animals, as well as vegetable fat. They are also present in the blood to enable the bidirectional transference of adipose fat and blood glucose from the liver, and are a major component of human skin oils (Wikipedia). De novo biosynthesis of triglycerides is also known as the phosphatidic acid pathway, and it is mainly associated with the liver and adipose tissue. All membrane-localized enzymes are coloured dark green in the image. First, dihydroxyacetone phosphate (or glycerone phosphate) from glycolysis is used by the cytosolic enzyme glycerol-3-phosphate dehydrogenase [NAD(+)] to synthesize sn-glycerol 3-phosphate. Second, the mitochondrial outer membrane enzyme glycerol-3-phosphate acyltransferase esterifies an acyl-group to the sn-1 position of sn-glycerol 3-phosphate to form 1-acyl-sn-glycerol 3-phosphate (lysophosphatidic acid or LPA). The next three steps are localized to the endoplasmic reticulum membrane. The enzyme 1-acyl-sn-glycerol-3-phosphate acyltransferase converts LPA into phosphatidic acid (1,2-diacyl-sn-glycerol 3-phosphate) by esterifying an acyl-group to the sn-2 position of the glycerol backbone. Next, magnesium-dependent phosphatidate phosphatase catalyzes the conversion of phosphatidic acid into diacylglycerol. Last, the enzyme diacylglycerol O-acyltransferase synthesizes triacylglycerol from diacylglycerol and a fatty acyl-CoA.

References
PMID 8944226